Empty model structure (CompBtBs/COBRAxy): ['L-cysteate exchange']
Organism: an organism or community that the file does not name
1 reaction.

Boundary reactions, extracellular, both ways: cystinex.